# Biosynthesis of various plant secondary metabolites - Sphingomonas sp. NIBR02145
KEGG pathway spnb00999
Organism: Sphingomonas sp. NIBR02145 (Prokaryotes > Bacteria > Alphaproteobacteria > Sphingomonas)
Genes are placed on KEGG's reference pathway by orthology. The organism may not use every step.
Only part of this genome's gene assignments is listed here.
Class: Metabolism > Biosynthesis of other secondary metabolites

## Reactions
* L-Methionine => S-Adenosyl-L-methionine. Orthophosphate + Diphosphate + S-Adenosyl-L-methionine <=> ATP + L-Methionine + H2O (R00177, EC 2.5.1.6). Catalysed by S-adenosylmethionine synthetase: metK (O3305_18465).
* cis-beta-D-Glucosyl-2-hydroxycinnamate => cis-2-Hydroxycinnamate. cis-beta-D-Glucosyl-2-hydroxycinnamate + H2O <=> cis-2-Hydroxycinnamate + D-Glucose (R04998, EC 3.2.1.21). Catalysed by beta-glucosidase: O3305_06195, O3305_08130, O3305_14615.
* 3-Dehydroshikimate => 3,5-Dehydroshikimate. 3-Dehydroshikimate + NADP+ <=> 3,5-Dehydroshikimate + NADPH + H+ (R12885, EC 1.1.1.25). Catalysed by shikimate dehydrogenase: aroE (O3305_15385).
